One subsystem of AGORA 1.03 Ureaplasma parvum serovar 1 str. ATCC 27813, a genome-scale metabolic model of Ureaplasma parvum serovar 1 str. ATCC 27813: 6 reactions and 10 genes.

1. N-acetylornithine carbamoyltransferase
   N(2)-acetyl-L-ornithine + Carbamoyl phosphate → N-Acetyl-L-citrulline + hydrogenphosphate  (cytosol)
   Genes: g.1887.peg.159

2. methylthioadenosine nucleosidase, EC 3.2.2.16, 3.2.2.9
   5-Methylthioadenosine + Water → 5-Methylthio-D-ribose + Adenine  (cytosol)
   Genes: g.1887.peg.419 and g.1887.peg.419

3. urease, EC 3.5.1.5
   Water + 2 proton + Urea → carbon dioxide + 2 Ammonium  (cytosol)
   Genes: (g.1887.peg.79 and g.1887.peg.34 and g.1887.peg.217) or (g.1887.peg.388 and g.1887.peg.558 and g.1887.peg.51 and (g.1887.peg.503 or g.1887.peg.447))

4. putative succinylornthine synthesis (hypothetical reaction)
   Ornithine + Succinate → Water + N2-Succinyl-L-ornithine  (cytosol)

5. N-succinyl-L-ornithine transcarbamylase
   Carbamoyl phosphate + N2-Succinyl-L-ornithine → hydrogenphosphate + N-succinyl-L-citrulline  (cytosol)

6. N-succinyl-L-citrulline desuccinylase (spontaneous)
   Water + N-succinyl-L-citrulline → L-citrulline + proton + Succinate  (cytosol)

Subsystem: Arginine and proline metabolism